A KEGG organism pathway
Organism: Candidatus Portiera aleyrodidarum BT-QVLC (Prokaryotes > Bacteria > other Gammaproteobacteria > Portiera)
Derived from the reference map by orthology, which does not show that the pathway is active here.

Genes:
* C548_051: tRNA-uridine 2-sulfurtransferase [K00566; EC 2.8.1.13]

The pathway described above: Sulfur relay system - Candidatus Portiera aleyrodidarum BT-QVLC
KEGG pathway plo04122
Class: Genetic Information Processing > Folding, sorting and degradation

Ubiquitin and ubiquitin-like proteins (Ubls) are signalling messengers that control many cellular functions, such as cell proliferation, apoptosis, and DNA repair. It is suggested that Ub-protein modification evolved from prokaryotic sulfurtransfer systems. Molybdenum cofactor (Moco) and thiamin are sulfur-containing cofactors whose biosynthesis includes a key sulfur transfer step that uses unique sulfur carrier proteins, MoaD and ThiS. Ubiquitin, MoaD, and ThiS are all structurally related proteins whose C-termini are activated through adenylation by homologous E1-like enzymes. s2T biosynthesis may share similar chemistry with Moco and thiamin synthesis. In Saccharomyces cerevisiae, Urm1 and Uba4 function as part of a ubl protein conjugation system, though they have sequence homology to bacterial sulfur-transfer enzymes and the ability to function in sulfur transfer.
